Inorganic Ion Transport and Metabolism in Tannerella forsythia 92A2
Subsystem of KBase model GCF_000238215.1, a genome-scale metabolic model of Tannerella forsythia 92A2. It holds 4 reactions and 4 genes.
The model file names no subsystems; reactions are grouped by the subsystem or pathway that their identifiers have in BiGG, VMH, KEGG or MetaCyc, so a group may be only a fragment of its pathway.

- H2O [cytosol] + ATP [cytosol] + Fe2+ [extracellular space] => ADP [cytosol] + Phosphate [cytosol] + H+ [cytosol] + Fe2+ [cytosol]. iron (II) transport via ABC system, encoded by feoB.
- H2O [cytosol] + ATP [cytosol] + Phosphate [extracellular space] <=> ADP [cytosol] + 2 Phosphate [cytosol] + H+ [cytosol]. phosphate-transporting ATPase (EC 3.6.3.27, 3.A.1.7.-, 7.3.2.1), encoded by BFO_RS09785.
- H2O [cytosol] + ATP [cytosol] + Zn2+ [extracellular space] => ADP [cytosol] + Phosphate [cytosol] + Zn2+ [cytosol] + H+ [cytosol]. zinc transport via ABC system (EC 3.A.1.15.-, 7.2.2.s), encoded by BFO_RS06315 and BFO_RS02880.
- H2O [cytosol] + ATP [cytosol] + fe3 [extracellular space] => ADP [cytosol] + Phosphate [cytosol] + H+ [cytosol] + fe3 [cytosol]. ATP phosphohydrolase (ferric-ion-transporting) (EC 3.6.3.30, 7.2.2.e), no gene assigned.